Gut microbiome atlas model msp_0066: Galactose metabolism
Organism: [Clostridium] sp. AT4 (metagenomic species pangenome msp_0066)
23 reactions.
The model file names no subsystems; reactions are grouped by the subsystem or pathway that their identifiers have in BiGG, VMH, KEGG or MetaCyc, so a group may be only a fragment of its pathway.

1. UDPglucose 4-epimerase, EC 5.1.3.2
   UDP-glucose <=> UDP-galactose  (cytosol)

2. UDP-D-galactopyranose furanomutase, EC 5.4.99.9
   UDP-galactose <=> UDP-D-galacto-1,4-furanose  (cytosol)

3. UDPglucose:alpha-D-galactose-1-phosphate uridylyltransferase, EC 2.7.7.12
   UDP-glucose + D-Galactose 1-phosphate <=> UDP-galactose + Glucose-1-phosphate  (cytosol)

4. Galactosylglycerol galactohydrolase, EC 3.2.1.22
   H2O + Galactosylglycerol => Glycerol + Galactose  (cytosol)

5. ATP:D-galactose 1-phosphotransferase, EC 2.7.1.6
   ATP + Galactose => ADP + D-Galactose 1-phosphate  (cytosol)

6. 1-alpha-D-Galactosyl-myo-inositol galactohydrolase, EC 3.2.1.22
   H2O + Galactinol => Galactose + L-Inositol  (cytosol)

7. Epimelibiose galactohydrolase, EC 3.2.1.22
   H2O + Epimelibiose => Galactose + D-Mannose  (cytosol)

8. Melibiitol galactohydrolase, EC 3.2.1.22
   H2O + Melibiitol => Galactose + Sorbitol  (cytosol)

9. D-Galactonate hydro-lyase, EC 4.2.1.6
   D-Galactonate => H2O + 2-Dehydro-3-deoxy-D-galactonate  (cytosol)

10. D-Galactose 6-phosphate ketol-isomerase, EC 5.3.1.26
   6-Phospho-D-galactose <=> D-Tagatose 6-phosphate  (cytosol)

11. ATP:D-tagatose-6-phosphate 1-phosphotransferase, EC 2.7.1.11, 2.7.1.144, 2.7.1.145, 2.7.1.56
   ATP + D-Tagatose 6-phosphate => ADP + D-Tagatose 1,6-biphosphate  (cytosol)

12. ITP:D-Tagatose 6-phosphate 1-phosphotransferase, EC 2.7.1.11
   ITP + D-Tagatose 6-phosphate <=> IDP + D-Tagatose 1,6-biphosphate  (cytosol)

13. CTP:D-Tagatose 6-phosphate 1-phosphotransferase, EC 2.7.1.11
   CTP + D-Tagatose 6-phosphate => CDP + D-Tagatose 1,6-biphosphate  (cytosol)

14. UTP:D-Tagatose 6-phosphate 1-phosphotransferase, EC 2.7.1.11
   UTP + D-Tagatose 6-phosphate => UDP + D-Tagatose 1,6-biphosphate  (cytosol)

15. a-galactosidase (stachyose), EC 3.2.1.22
   H2O + Stachyose => Galactose + Melitose  (cytosol)

16. Raffinose galactohydrolase, EC 3.2.1.22
   H2O + Melitose => Sucrose + Galactose  (cytosol)

17. alpha-D-Glucoside glucohydrolase, EC 3.2.1.20, 3.2.1.26, 3.2.1.48
   H2O + Sucrose => D-Glucose + D-Fructose  (cytosol)

18. rxn03838, EC 3.2.1.22
   H2O + Manninotriose => Galactose + Melibiose  (cytosol)

19. alpha-D-Glucoside glucohydrolase, EC 3.2.1.20, 3.2.1.22
   H2O + Melibiose => D-Glucose + Galactose  (cytosol)

20. Protein-N(pai)-phosphohistidine:sugar N(pai)-phosphotransferase, EC 2.7.1.69
   H+ + LACT + Protein N-pros-phosphohistidine => Lactose-6-phosphate + Protein histidine  (cytosol)

21. Protein-N(pai)-phosphohistidine:sugar N(pai)-phosphotransferase, EC 2.7.1.69
   H+ + Dulcose + Protein N-pros-phosphohistidine => Galactitol 1-phosphate + Protein histidine  (cytosol)

22. Protein-N(pai)-phosphohistidine:N-Acetyl-D-galactosamine, EC 2.7.1.69
   H+ + N-Acetyl-D-chondrosamine + Protein N-pros-phosphohistidine => N-Acetyl-D-galactosamine 6-phosphate + Protein histidine  (cytosol)

23. Protein-N(pai)-phosphohistidine:D-Galactosamine, EC 2.7.1.69
   H+ + D-Chondrosamine + Protein N-pros-phosphohistidine => D-Galactosamine 6-phosphate + Protein histidine  (cytosol)